mko_add_c0_from_modelseed (xinlia/BuildGEM): D-Alanine metabolism
Organism: Methylomonas koyamae
5 reactions.
The model file names no subsystems; reactions are grouped by the subsystem or pathway that their identifiers have in BiGG, VMH, KEGG or MetaCyc, so a group may be only a fragment of its pathway.

- L-Alanine <=> D-Alanine in the cytosol. alanine racemase (EC 5.1.1.1), no gene assigned.
- 2 D-Alanine + ATP => ADP + Phosphate + H+ + Ala-Ala in the cytosol. D-AlanineD-Alanine ligase (ADP-forming) (EC 6.3.2.4), no gene assigned.
- (Ribitol phosphate)n + ATP + D-Alanine => O-D-Alanyl-poly(ribitol phosphate) + PPi + AMP + H+ in the cytosol. D-Alanine:poly(ribitol phosphate) ligase (AMP-forming) (EC 6.1.1.13), no gene assigned.
- 2-Oxoglutarate + D-Alanine <=> Pyruvate + D-Glutamate in the cytosol. D-Alanine:2-oxoglutarate aminotransferase (EC 2.6.1.21), no gene assigned.
- Pyruvate + D-Amino acid <=> D-Alanine + 2-Oxo acid in the cytosol. D-alanine:2-oxo acid aminotransferase (EC 2.6.1.21), no gene assigned.